HepG2_ecModel (SysBioChalmers/EnzymeConstrained_humanModels): Reactions with no subsystem (part 5 of 17)
Organism: an organism or community that the file does not name
5228 reactions and 2070 genes.

959. (arm)
   H2O + hepoxilin A3 -> pmet_HMR_1057  (endoplasmic reticulum)
   Genes: EPHX2 or EPHX1

960. (arm)
   H2O + hepoxilin A3 -> pmet_HMR_1058  (peroxisome)
   Genes: EPHX2 or EPHX1

961. (arm)
   H+ + hepoxilin A3 + NADPH + O2 -> pmet_HMR_1059  (cytosol)
   Genes: CYP4F11 or CYP4F2 or CYP4F3

962. (arm)
   H+ + hepoxilin A3 + NADPH + O2 -> pmet_HMR_1061  (endoplasmic reticulum)
   Genes: CYP4F11 or CYP4F2 or CYP4F3

963. (arm)
   11,12-EET + ATP + CoA + H+ + 2 H2O + NAD+ + O2 -> pmet_HMR_1065  (cytosol)
   Genes: ACAA1 or HSD17B10 or HADHA or ACOX3 or ACOT7 or ACOT8 or ACOT2 or ECHS1 or SLC27A1 or HSD17B4 or HADHB or HADH or SLC27A2 or SLC27A3 or AASDH or ACOX1 or ACSF2 or SLC27A4 or ACAA2 or ACSF3 or ACOT1 or AMACR

964. (arm)
   9,10-epoxy-(6Z,12Z)-octadecadienoic acid + ATP + CoA + 2 H2O + NAD+ + O2 -> pmet_HMR_1066  (cytosol)
   Genes: ACAA1 or HSD17B10 or HADHA or ACOX3 or ACOT7 or ACOT8 or ACOT2 or ECHS1 or SLC27A1 or HSD17B4 or HADHB or HADH or SLC27A2 or SLC27A3 or AASDH or ACOX1 or ACSF2 or SLC27A4 or ACAA2 or ACSF3 or ACOT1 or AMACR

965. (No1)
   1.87688e-05 prot_P09110 [extracellular] + pmet_HMR_1066 [cytosol] -> 7,8-epoxy-(4Z,10Z)-hexadecadienoic acid [cytosol] + acetyl-CoA [cytosol] + AMP [cytosol] + H+ [cytosol] + H2O2 [cytosol] + NADH [cytosol] + PPi [cytosol]

966. (arm)
   7,8-epoxy-(4Z,10Z)-hexadecadienoic acid + ATP + CoA + H+ + 2 H2O + NAD+ + O2 -> pmet_HMR_1067  (cytosol)
   Genes: ACAA1 or HSD17B10 or HADHA or ACOX3 or ACOT7 or ACOT8 or ACOT2 or ECHS1 or SLC27A1 or HSD17B4 or HADHB or HADH or SLC27A2 or SLC27A3 or AASDH or ACOX1 or ACSF2 or SLC27A4 or ACAA2 or ACSF3 or ACOT1 or AMACR

967. (arm)
   acetyl-CoA + putrescine -> pmet_HMR_8603  (cytosol)
   Genes: SAT1 or SAT2

968. (arm)
   acetyl-CoA + S-[2-carboxy-1-(1H-imidazol-4-yl)ethyl]-L-cysteine -> pmet_HMR_5338  (cytosol)
   Genes: ELOVL5 or ELOVL1 or ELOVL7 or ELOVL6 or ELOVL5 [ELOVL2]

969. (arm)
   1-organyl-2-lyso-sn-glycero-3-phosphocholine + acetyl-CoA -> pmet_HMR_7613  (cytosol)
   Genes: LPCAT2 or LPCAT1

970. (reversible) (arm)
   acetyl-CoA + spermine -> pmet_HMR_6929_REV  (cytosol)
   Genes: SAT1 or SAT2

971. (reversible) (arm)
   acetyl-CoA + spermidine -> pmet_HMR_6938_REV  (cytosol)
   Genes: SAT1 or SAT2

972. (reversible) (arm)
   acetyl-CoA + leukotriene E4 -> pmet_HMR_1088_REV  (cytosol)
   Genes: ZDHHC6 or HHAT or LPCAT2 or NAT14 or SH3GLB1 or ZDHHC8 or PNPLA3 or NAA10 or PORCN or PLA2G15 or ZDHHC2 or YKT6 or NAT9 or NAA40 or LPCAT3 or NAA50 or NAA60 or LPGAT1 or MBOAT7 or NAT10 or ZDHHC4 or ESCO1 or NAT8 or LIPT1 or LPCAT1 or ZDHHC7 or ZDHHC5 or ZDHHC12 or ZDHHC3 or ZDHHC16 or ESCO2 or LCLAT1 or NAA20 or ZDHHC24 or ZDHHC14 or ZDHHC21 or LPCAT4 or ZDHHC13 or MBOAT4 or ZDHHC20 or ZDHHC23 or ZDHHC17 or ZDHHC9 or ZDHHC11 or ZDHHC18 or NAT6

973. (reversible) (arm)
   acetyl-CoA + L-carnitine -> pmet_HMR_2591_REV  (cytosol)
   Genes: CPT1A or CPT1B

974. (No2)
   1.52877e-07 prot_Q99714 [extracellular] + pmet_HMR_1066 [cytosol] -> 7,8-epoxy-(4Z,10Z)-hexadecadienoic acid [cytosol] + acetyl-CoA [cytosol] + AMP [cytosol] + H+ [cytosol] + H2O2 [cytosol] + NADH [cytosol] + PPi [cytosol]

975. (No3)
   2.38368e-06 prot_P40939 [extracellular] + pmet_HMR_1066 [cytosol] -> 7,8-epoxy-(4Z,10Z)-hexadecadienoic acid [cytosol] + acetyl-CoA [cytosol] + AMP [cytosol] + H+ [cytosol] + H2O2 [cytosol] + NADH [cytosol] + PPi [cytosol]

976. (No4)
   12.8601 prot_O15254 [extracellular] + pmet_HMR_1066 [cytosol] -> 7,8-epoxy-(4Z,10Z)-hexadecadienoic acid [cytosol] + acetyl-CoA [cytosol] + AMP [cytosol] + H+ [cytosol] + H2O2 [cytosol] + NADH [cytosol] + PPi [cytosol]

977. (No5)
   8.41751e-07 prot_O00154 [extracellular] + pmet_HMR_1066 [cytosol] -> 7,8-epoxy-(4Z,10Z)-hexadecadienoic acid [cytosol] + acetyl-CoA [cytosol] + AMP [cytosol] + H+ [cytosol] + H2O2 [cytosol] + NADH [cytosol] + PPi [cytosol]

978. (No6)
   1.59642e-07 prot_O14734 [extracellular] + pmet_HMR_1066 [cytosol] -> 7,8-epoxy-(4Z,10Z)-hexadecadienoic acid [cytosol] + acetyl-CoA [cytosol] + AMP [cytosol] + H+ [cytosol] + H2O2 [cytosol] + NADH [cytosol] + PPi [cytosol]

979. (No7)
   8.41751e-07 prot_P49753 [extracellular] + pmet_HMR_1066 [cytosol] -> 7,8-epoxy-(4Z,10Z)-hexadecadienoic acid [cytosol] + acetyl-CoA [cytosol] + AMP [cytosol] + H+ [cytosol] + H2O2 [cytosol] + NADH [cytosol] + PPi [cytosol]

980. (No8)
   4.90167e-08 prot_P30084 [extracellular] + pmet_HMR_1066 [cytosol] -> 7,8-epoxy-(4Z,10Z)-hexadecadienoic acid [cytosol] + acetyl-CoA [cytosol] + AMP [cytosol] + H+ [cytosol] + H2O2 [cytosol] + NADH [cytosol] + PPi [cytosol]

981. (No9)
   4.62963e-05 prot_Q6PCB7 [extracellular] + pmet_HMR_1066 [cytosol] -> 7,8-epoxy-(4Z,10Z)-hexadecadienoic acid [cytosol] + acetyl-CoA [cytosol] + AMP [cytosol] + H+ [cytosol] + H2O2 [cytosol] + NADH [cytosol] + PPi [cytosol]

982. (No10)
   1.41723e-06 prot_P51659 [extracellular] + pmet_HMR_1066 [cytosol] -> 7,8-epoxy-(4Z,10Z)-hexadecadienoic acid [cytosol] + acetyl-CoA [cytosol] + AMP [cytosol] + H+ [cytosol] + H2O2 [cytosol] + NADH [cytosol] + PPi [cytosol]

983. (No11)
   1.87688e-05 prot_P55084 [extracellular] + pmet_HMR_1066 [cytosol] -> 7,8-epoxy-(4Z,10Z)-hexadecadienoic acid [cytosol] + acetyl-CoA [cytosol] + AMP [cytosol] + H+ [cytosol] + H2O2 [cytosol] + NADH [cytosol] + PPi [cytosol]

984. (No12)
   1.52877e-07 prot_Q16836 [extracellular] + pmet_HMR_1066 [cytosol] -> 7,8-epoxy-(4Z,10Z)-hexadecadienoic acid [cytosol] + acetyl-CoA [cytosol] + AMP [cytosol] + H+ [cytosol] + H2O2 [cytosol] + NADH [cytosol] + PPi [cytosol]

985. (No13)
   0.00957854 prot_O14975 [extracellular] + pmet_HMR_1066 [cytosol] -> 7,8-epoxy-(4Z,10Z)-hexadecadienoic acid [cytosol] + acetyl-CoA [cytosol] + AMP [cytosol] + H+ [cytosol] + H2O2 [cytosol] + NADH [cytosol] + PPi [cytosol]

986. (No14)
   4.62963e-05 prot_Q5K4L6 [extracellular] + pmet_HMR_1066 [cytosol] -> 7,8-epoxy-(4Z,10Z)-hexadecadienoic acid [cytosol] + acetyl-CoA [cytosol] + AMP [cytosol] + H+ [cytosol] + H2O2 [cytosol] + NADH [cytosol] + PPi [cytosol]

987. (No15)
   4.62963e-05 prot_Q4L235 [extracellular] + pmet_HMR_1066 [cytosol] -> 7,8-epoxy-(4Z,10Z)-hexadecadienoic acid [cytosol] + acetyl-CoA [cytosol] + AMP [cytosol] + H+ [cytosol] + H2O2 [cytosol] + NADH [cytosol] + PPi [cytosol]

988. (No16)
   12.8601 prot_Q15067 [extracellular] + pmet_HMR_1066 [cytosol] -> 7,8-epoxy-(4Z,10Z)-hexadecadienoic acid [cytosol] + acetyl-CoA [cytosol] + AMP [cytosol] + H+ [cytosol] + H2O2 [cytosol] + NADH [cytosol] + PPi [cytosol]

989. (No17)
   4.62963e-05 prot_Q96CM8 [extracellular] + pmet_HMR_1066 [cytosol] -> 7,8-epoxy-(4Z,10Z)-hexadecadienoic acid [cytosol] + acetyl-CoA [cytosol] + AMP [cytosol] + H+ [cytosol] + H2O2 [cytosol] + NADH [cytosol] + PPi [cytosol]

990. (No18)
   4.62963e-05 prot_Q6P1M0 [extracellular] + pmet_HMR_1066 [cytosol] -> 7,8-epoxy-(4Z,10Z)-hexadecadienoic acid [cytosol] + acetyl-CoA [cytosol] + AMP [cytosol] + H+ [cytosol] + H2O2 [cytosol] + NADH [cytosol] + PPi [cytosol]

991. (No19)
   1.87688e-05 prot_P42765 [extracellular] + pmet_HMR_1066 [cytosol] -> 7,8-epoxy-(4Z,10Z)-hexadecadienoic acid [cytosol] + acetyl-CoA [cytosol] + AMP [cytosol] + H+ [cytosol] + H2O2 [cytosol] + NADH [cytosol] + PPi [cytosol]

992. (No20)
   4.62963e-05 prot_Q4G176 [extracellular] + pmet_HMR_1066 [cytosol] -> 7,8-epoxy-(4Z,10Z)-hexadecadienoic acid [cytosol] + acetyl-CoA [cytosol] + AMP [cytosol] + H+ [cytosol] + H2O2 [cytosol] + NADH [cytosol] + PPi [cytosol]

993. (No21)
   8.41751e-07 prot_Q86TX2 [extracellular] + pmet_HMR_1066 [cytosol] -> 7,8-epoxy-(4Z,10Z)-hexadecadienoic acid [cytosol] + acetyl-CoA [cytosol] + AMP [cytosol] + H+ [cytosol] + H2O2 [cytosol] + NADH [cytosol] + PPi [cytosol]

994. (No22)
   4.56121e-06 prot_Q9UHK6 [extracellular] + pmet_HMR_1066 [cytosol] -> 7,8-epoxy-(4Z,10Z)-hexadecadienoic acid [cytosol] + acetyl-CoA [cytosol] + AMP [cytosol] + H+ [cytosol] + H2O2 [cytosol] + NADH [cytosol] + PPi [cytosol]

995. (arm)
   14,15-EET + ATP + CoA + H+ + 2 H2O + NAD+ + O2 -> pmet_HMR_1068  (cytosol)
   Genes: ACAA1 or HSD17B10 or HADHA or ACOX3 or ACOT7 or ACOT8 or ACOT2 or ECHS1 or SLC27A1 or HSD17B4 or HADHB or HADH or SLC27A2 or SLC27A3 or AASDH or ACOX1 or ACSF2 or SLC27A4 or ACAA2 or ACSF3 or ACOT1 or AMACR

996. (arm)
   12,13-epoxy-(6Z,9Z)-octadecadienoic acid + ATP + CoA + 2 H2O + NAD+ + O2 -> pmet_HMR_1069  (cytosol)
   Genes: ACAA1 or HSD17B10 or HADHA or ACOX3 or ACOT7 or ACOT8 or ACOT2 or ECHS1 or SLC27A1 or HSD17B4 or HADHB or HADH or SLC27A2 or SLC27A3 or AASDH or ACOX1 or ACSF2 or SLC27A4 or ACAA2 or ACSF3 or ACOT1 or AMACR

997. (No1)
   1.87688e-05 prot_P09110 [extracellular] + pmet_HMR_1069 [cytosol] -> 10,11-epoxy-(4Z,7Z)-hexadecadienoic acid [cytosol] + acetyl-CoA [cytosol] + AMP [cytosol] + H+ [cytosol] + H2O2 [cytosol] + NADH [cytosol] + PPi [cytosol]

998. (arm)
   10,11-epoxy-(4Z,7Z)-hexadecadienoic acid + ATP + CoA + H+ + 2 H2O + NAD+ + O2 -> pmet_HMR_1070  (cytosol)
   Genes: ACAA1 or HSD17B10 or HADHA or ACOX3 or ACOT7 or ACOT8 or ACOT2 or ECHS1 or SLC27A1 or HSD17B4 or HADHB or HADH or SLC27A2 or SLC27A3 or AASDH or ACOX1 or ACSF2 or SLC27A4 or ACAA2 or ACSF3 or ACOT1 or AMACR

999. (No2)
   1.52877e-07 prot_Q99714 [extracellular] + pmet_HMR_1069 [cytosol] -> 10,11-epoxy-(4Z,7Z)-hexadecadienoic acid [cytosol] + acetyl-CoA [cytosol] + AMP [cytosol] + H+ [cytosol] + H2O2 [cytosol] + NADH [cytosol] + PPi [cytosol]

1000. (No3)
   2.38368e-06 prot_P40939 [extracellular] + pmet_HMR_1069 [cytosol] -> 10,11-epoxy-(4Z,7Z)-hexadecadienoic acid [cytosol] + acetyl-CoA [cytosol] + AMP [cytosol] + H+ [cytosol] + H2O2 [cytosol] + NADH [cytosol] + PPi [cytosol]

1001. (No4)
   12.8601 prot_O15254 [extracellular] + pmet_HMR_1069 [cytosol] -> 10,11-epoxy-(4Z,7Z)-hexadecadienoic acid [cytosol] + acetyl-CoA [cytosol] + AMP [cytosol] + H+ [cytosol] + H2O2 [cytosol] + NADH [cytosol] + PPi [cytosol]

1002. (No5)
   8.41751e-07 prot_O00154 [extracellular] + pmet_HMR_1069 [cytosol] -> 10,11-epoxy-(4Z,7Z)-hexadecadienoic acid [cytosol] + acetyl-CoA [cytosol] + AMP [cytosol] + H+ [cytosol] + H2O2 [cytosol] + NADH [cytosol] + PPi [cytosol]

1003. (No6)
   1.59642e-07 prot_O14734 [extracellular] + pmet_HMR_1069 [cytosol] -> 10,11-epoxy-(4Z,7Z)-hexadecadienoic acid [cytosol] + acetyl-CoA [cytosol] + AMP [cytosol] + H+ [cytosol] + H2O2 [cytosol] + NADH [cytosol] + PPi [cytosol]

1004. (No7)
   8.41751e-07 prot_P49753 [extracellular] + pmet_HMR_1069 [cytosol] -> 10,11-epoxy-(4Z,7Z)-hexadecadienoic acid [cytosol] + acetyl-CoA [cytosol] + AMP [cytosol] + H+ [cytosol] + H2O2 [cytosol] + NADH [cytosol] + PPi [cytosol]

1005. (No8)
   4.90167e-08 prot_P30084 [extracellular] + pmet_HMR_1069 [cytosol] -> 10,11-epoxy-(4Z,7Z)-hexadecadienoic acid [cytosol] + acetyl-CoA [cytosol] + AMP [cytosol] + H+ [cytosol] + H2O2 [cytosol] + NADH [cytosol] + PPi [cytosol]

1006. (No9)
   4.62963e-05 prot_Q6PCB7 [extracellular] + pmet_HMR_1069 [cytosol] -> 10,11-epoxy-(4Z,7Z)-hexadecadienoic acid [cytosol] + acetyl-CoA [cytosol] + AMP [cytosol] + H+ [cytosol] + H2O2 [cytosol] + NADH [cytosol] + PPi [cytosol]

1007. (No10)
   1.41723e-06 prot_P51659 [extracellular] + pmet_HMR_1069 [cytosol] -> 10,11-epoxy-(4Z,7Z)-hexadecadienoic acid [cytosol] + acetyl-CoA [cytosol] + AMP [cytosol] + H+ [cytosol] + H2O2 [cytosol] + NADH [cytosol] + PPi [cytosol]

1008. (No11)
   1.87688e-05 prot_P55084 [extracellular] + pmet_HMR_1069 [cytosol] -> 10,11-epoxy-(4Z,7Z)-hexadecadienoic acid [cytosol] + acetyl-CoA [cytosol] + AMP [cytosol] + H+ [cytosol] + H2O2 [cytosol] + NADH [cytosol] + PPi [cytosol]

1009. (No12)
   1.52877e-07 prot_Q16836 [extracellular] + pmet_HMR_1069 [cytosol] -> 10,11-epoxy-(4Z,7Z)-hexadecadienoic acid [cytosol] + acetyl-CoA [cytosol] + AMP [cytosol] + H+ [cytosol] + H2O2 [cytosol] + NADH [cytosol] + PPi [cytosol]

1010. (No13)
   0.00957854 prot_O14975 [extracellular] + pmet_HMR_1069 [cytosol] -> 10,11-epoxy-(4Z,7Z)-hexadecadienoic acid [cytosol] + acetyl-CoA [cytosol] + AMP [cytosol] + H+ [cytosol] + H2O2 [cytosol] + NADH [cytosol] + PPi [cytosol]

1011. (No14)
   4.62963e-05 prot_Q5K4L6 [extracellular] + pmet_HMR_1069 [cytosol] -> 10,11-epoxy-(4Z,7Z)-hexadecadienoic acid [cytosol] + acetyl-CoA [cytosol] + AMP [cytosol] + H+ [cytosol] + H2O2 [cytosol] + NADH [cytosol] + PPi [cytosol]

1012. (No15)
   4.62963e-05 prot_Q4L235 [extracellular] + pmet_HMR_1069 [cytosol] -> 10,11-epoxy-(4Z,7Z)-hexadecadienoic acid [cytosol] + acetyl-CoA [cytosol] + AMP [cytosol] + H+ [cytosol] + H2O2 [cytosol] + NADH [cytosol] + PPi [cytosol]

1013. (No16)
   12.8601 prot_Q15067 [extracellular] + pmet_HMR_1069 [cytosol] -> 10,11-epoxy-(4Z,7Z)-hexadecadienoic acid [cytosol] + acetyl-CoA [cytosol] + AMP [cytosol] + H+ [cytosol] + H2O2 [cytosol] + NADH [cytosol] + PPi [cytosol]

1014. (No17)
   4.62963e-05 prot_Q96CM8 [extracellular] + pmet_HMR_1069 [cytosol] -> 10,11-epoxy-(4Z,7Z)-hexadecadienoic acid [cytosol] + acetyl-CoA [cytosol] + AMP [cytosol] + H+ [cytosol] + H2O2 [cytosol] + NADH [cytosol] + PPi [cytosol]

1015. (No18)
   4.62963e-05 prot_Q6P1M0 [extracellular] + pmet_HMR_1069 [cytosol] -> 10,11-epoxy-(4Z,7Z)-hexadecadienoic acid [cytosol] + acetyl-CoA [cytosol] + AMP [cytosol] + H+ [cytosol] + H2O2 [cytosol] + NADH [cytosol] + PPi [cytosol]

1016. (No19)
   1.87688e-05 prot_P42765 [extracellular] + pmet_HMR_1069 [cytosol] -> 10,11-epoxy-(4Z,7Z)-hexadecadienoic acid [cytosol] + acetyl-CoA [cytosol] + AMP [cytosol] + H+ [cytosol] + H2O2 [cytosol] + NADH [cytosol] + PPi [cytosol]

1017. (No20)
   4.62963e-05 prot_Q4G176 [extracellular] + pmet_HMR_1069 [cytosol] -> 10,11-epoxy-(4Z,7Z)-hexadecadienoic acid [cytosol] + acetyl-CoA [cytosol] + AMP [cytosol] + H+ [cytosol] + H2O2 [cytosol] + NADH [cytosol] + PPi [cytosol]

1018. (No21)
   8.41751e-07 prot_Q86TX2 [extracellular] + pmet_HMR_1069 [cytosol] -> 10,11-epoxy-(4Z,7Z)-hexadecadienoic acid [cytosol] + acetyl-CoA [cytosol] + AMP [cytosol] + H+ [cytosol] + H2O2 [cytosol] + NADH [cytosol] + PPi [cytosol]

1019. (No22)
   4.56121e-06 prot_Q9UHK6 [extracellular] + pmet_HMR_1069 [cytosol] -> 10,11-epoxy-(4Z,7Z)-hexadecadienoic acid [cytosol] + acetyl-CoA [cytosol] + AMP [cytosol] + H+ [cytosol] + H2O2 [cytosol] + NADH [cytosol] + PPi [cytosol]

1020. (arm)
   12(S)-HETE + H+ + NADPH + O2 -> pmet_HMR_1071  (cytosol)
   Genes: CYP4F11 or CYP4F2 or CYP4F3

1021. (arm)
   12(S)-HETE + H+ + NADPH + O2 -> pmet_HMR_1072  (endoplasmic reticulum)
   Genes: CYP4F11 or CYP4F2 or CYP4F3

1022. (arm)
   12(S)-HETE + H+ + NADH -> pmet_HMR_1074  (cytosol)
   Genes: PTGR1 or HSD17B12

1023. (arm)
   arachidonyl-CoA + H2O -> pmet_HMR_3015  (peroxisome)
   Genes: ACOT7 or ACOT2 or PPT1 or ACOT1 or PPT2

1024. (arm)
   H2O + leukotriene A4 -> pmet_HMR_1080  (cytosol)
   Genes: LTA4H or RNPEP

1025. (arm)
   leukotriene C4 -> pmet_HMR_1084  (extracellular)
   Genes: GGT5 or GGT1 or GGT7

1026. (No1)
   2.41546e-07 prot_P36269 + pmet_HMR_1084 -> 5-L-gamma-glutamyl + LTD4  (extracellular)

1027. (No1)
   H2O + LTD4 + 1.98413e-07 prot_P16444 -> glycine + leukotriene E4  (extracellular)
   Genes: DPEP1

1028. (No2)
   2.41546e-07 prot_P19440 + pmet_HMR_1084 -> 5-L-gamma-glutamyl + LTD4  (extracellular)

1029. (No3)
   2.41546e-07 prot_Q9UJ14 + pmet_HMR_1084 -> 5-L-gamma-glutamyl + LTD4  (extracellular)

1030. (arm)
   CoA + N-acetyl-LTE4 -> pmet_HMR_1088  (cytosol)
   Genes: ZDHHC6 or HHAT or LPCAT2 or NAT14 or SH3GLB1 or ZDHHC8 or PNPLA3 or NAA10 or PORCN or PLA2G15 or ZDHHC2 or YKT6 or NAT9 or NAA40 or LPCAT3 or NAA50 or NAA60 or LPGAT1 or MBOAT7 or NAT10 or ZDHHC4 or ESCO1 or NAT8 or LIPT1 or LPCAT1 or ZDHHC7 or ZDHHC5 or ZDHHC12 or ZDHHC3 or ZDHHC16 or ESCO2 or LCLAT1 or NAA20 or ZDHHC24 or ZDHHC14 or ZDHHC21 or LPCAT4 or ZDHHC13 or MBOAT4 or ZDHHC20 or ZDHHC23 or ZDHHC17 or ZDHHC9 or ZDHHC11 or ZDHHC18 or NAT6

1031. (arm)
   CoA + N-acetyl-LTE4 -> pmet_HMR_1091  (nucleus)
   Genes: ZDHHC6 or HHAT or LPCAT2 or NAT14 or SH3GLB1 or ZDHHC8 or PNPLA3 or NAA10 or PORCN or PLA2G15 or ZDHHC2 or YKT6 or NAT9 or NAA40 or LPCAT3 or NAA50 or NAA60 or LPGAT1 or MBOAT7 or NAT10 or ZDHHC4 or ESCO1 or NAT8 or LIPT1 or LPCAT1 or ZDHHC7 or ZDHHC5 or ZDHHC12 or ZDHHC3 or ZDHHC16 or ESCO2 or LCLAT1 or NAA20 or ZDHHC24 or ZDHHC14 or ZDHHC21 or LPCAT4 or ZDHHC13 or MBOAT4 or ZDHHC20 or ZDHHC23 or ZDHHC17 or ZDHHC9 or ZDHHC11 or ZDHHC18 or NAT6

1032. (arm)
   13,14-dihydro-15-oxo-lipoxin A4 + NADP+ -> pmet_HMR_1098  (cytosol)
   Genes: HSD3B7 or DHRS2 or RDH10 or CBR4 or CTBP1 or RDH13 or BDH2 or HSD11B1L or HSD11B2 or WWOX or AKR1C1 or ADH5 or AKR1B10 or HSD17B11 or AKR1C4 or HSD17B8 or AKR1B15 or RDH14

1033. (arm)
   leukotriene B4 + NAD+ -> pmet_HMR_1100  (cytosol)
   Genes: DHRS4 or CBR1

1034. (arm)
   leukotriene B4 + NAD+ -> pmet_HMR_1101  (mitochondria)
   Genes: DHRS4 or CBR1

1035. (arm)
   leukotriene B4 + NADP+ -> pmet_HMR_1102  (mitochondria)
   Genes: DHRS4 or CBR1

1036. (arm)
   leukotriene B4 + NAD+ -> pmet_HMR_1103  (endoplasmic reticulum)
   Genes: DHRS4 or CBR1

1037. (arm)
   leukotriene B4 + NADP+ -> pmet_HMR_1105  (peroxisome)
   Genes: DHRS4 or CBR1

1038. (arm)
   leukotriene B4 + NAD+ -> pmet_HMR_1106  (peroxisome)
   Genes: DHRS4 or CBR1

1039. (arm)
   12-keto-LTB4 + H+ + NADPH + O2 -> pmet_HMR_1107  (cytosol)
   Genes: CYP4F11 or CYP4F2 or CYP4F3

1040. (arm)
   12-keto-LTB4 + H+ + NADPH + O2 -> pmet_HMR_1108  (endoplasmic reticulum)
   Genes: CYP4F11 or CYP4F2 or CYP4F3

1041. (arm)
   12-oxo-20-hydroxy-LTB4 + H+ + NADPH + O2 -> pmet_HMR_1109  (cytosol)
   Genes: CYP4F11 or CYP4F2 or CYP4F3

1042. (arm)
   12-oxo-20-hydroxy-LTB4 + H+ + NADPH + O2 -> pmet_HMR_1110  (endoplasmic reticulum)
   Genes: CYP4F11 or CYP4F2 or CYP4F3

1043. (arm)
   12-oxo-20-dihydroxy-LTB4 + H+ + NADPH + O2 -> pmet_HMR_1111  (cytosol)
   Genes: CYP4F11 or CYP4F2 or CYP4F3

1044. (arm)
   12-oxo-20-dihydroxy-LTB4 + H+ + NADPH + O2 -> pmet_HMR_1112  (endoplasmic reticulum)
   Genes: CYP4F11 or CYP4F2 or CYP4F3

1045. (arm)
   12-oxo-10,11-dihydro-20-COOH-LTB4 + NADP+ -> pmet_HMR_1116  (cytosol)
   Genes: DHRS4 or CBR1

1046. (arm)
   12-oxo-10,11-dihydro-20-COOH-LTB4 + NADP+ -> pmet_HMR_1117  (endoplasmic reticulum)
   Genes: DHRS4 or CBR1

1047. (arm)
   12-keto-LTB4 + GSH -> pmet_HMR_1119  (cytosol)
   Genes: MGST1 or GSTO2 or MGST2 or GSTZ1 or GSTM1 or GSTM3 or MGST3 or GSTO1 or GSTM4 or GSTA4 or ENSG00000184674 or GSTK1 or GSTM2 or GSTA1 or GSTA2

1048. (arm)
   12-keto-LTB4 + GSH -> pmet_HMR_1120  (mitochondria)
   Genes: MGST1 or GSTO2 or MGST2 or GSTZ1 or GSTM1 or GSTM3 or MGST3 or GSTO1 or GSTM4 or GSTA4 or ENSG00000184674 or GSTK1 or GSTM2 or GSTA1 or GSTA2

1049. (arm)
   12-keto-LTB4 + GSH -> pmet_HMR_1121  (endoplasmic reticulum)
   Genes: MGST1 or GSTO2 or MGST2 or GSTZ1 or GSTM1 or GSTM3 or MGST3 or GSTO1 or GSTM4 or GSTA4 or ENSG00000184674 or GSTK1 or GSTM2 or GSTA1 or GSTA2

1050. (arm)
   12-keto-LTB4 + GSH -> pmet_HMR_1122  (peroxisome)
   Genes: MGST1 or GSTO2 or MGST2 or GSTZ1 or GSTM1 or GSTM3 or MGST3 or GSTO1 or GSTM4 or GSTA4 or ENSG00000184674 or GSTK1 or GSTM2 or GSTA1 or GSTA2

1051. (arm)
   10,11-dihydro-12R-hydroxy-LTC4 + NADP+ -> pmet_HMR_1123  (cytosol)
   Genes: DHRS4 or CBR1

1052. (arm)
   10,11-dihydro-12R-hydroxy-LTC4 + NADP+ -> pmet_HMR_1124  (mitochondria)
   Genes: DHRS4 or CBR1

1053. (arm)
   10,11-dihydro-12R-hydroxy-LTC4 + NADP+ -> pmet_HMR_1125  (peroxisome)
   Genes: DHRS4 or CBR1

1054. (arm)
   H+ + leukotriene B4 + NADPH + O2 -> pmet_HMR_1126  (cytosol)
   Genes: CYP4F11 or CYP4F2 or CYP4F3

1055. (arm)
   H+ + leukotriene B4 + NADPH + O2 -> pmet_HMR_1127  (mitochondria)
   Genes: CYP4F11 or CYP4F2 or CYP4F3

1056. (arm)
   H+ + leukotriene B4 + NADPH + O2 -> pmet_HMR_1128  (endoplasmic reticulum)
   Genes: CYP4F11 or CYP4F2 or CYP4F3

1057. (arm)
   20-OH-LTB4 + NAD+ -> pmet_HMR_1129  (cytosol)
   Genes: ADHFE1 or ADH6 or ADH5 or ADH4

1058. (arm)
   20-OH-LTB4 + NAD+ -> pmet_HMR_1130  (mitochondria)
   Genes: ADHFE1 or ADH6 or ADH5 or ADH4

1059. (arm)
   20-OH-LTB4 + NAD+ -> pmet_HMR_1131  (endoplasmic reticulum)
   Genes: ADHFE1 or ADH6 or ADH5 or ADH4

1060. (arm)
   20-COOH-LTB4 + H+ + NADH -> pmet_HMR_1132  (cytosol)
   Genes: ALDH3A2 or ALDH2 or ALDH1B1 or ALDH9A1 or ALDH7A1

1061. (arm)
   20-COOH-LTB4 + H+ + NADH -> pmet_HMR_1133  (mitochondria)
   Genes: ALDH3A2 or ALDH2 or ALDH1B1 or ALDH9A1 or ALDH7A1

1062. (arm)
   20-COOH-LTB4 + H+ + NADH -> pmet_HMR_1134  (endoplasmic reticulum)
   Genes: ALDH3A2 or ALDH2 or ALDH1B1 or ALDH9A1 or ALDH7A1

1063. (arm)
   20-OH-LTB4 + H+ + NADPH + O2 -> pmet_HMR_1137  (cytosol)
   Genes: CYP4F11 or CYP4F2 or CYP4F3

1064. (arm)
   20-OH-LTB4 + H+ + NADPH + O2 -> pmet_HMR_1138  (endoplasmic reticulum)
   Genes: CYP4F11 or CYP4F2 or CYP4F3

1065. (arm)
   20-dihydroxy-LTB4 + H+ + NADPH + O2 -> pmet_HMR_1139  (cytosol)
   Genes: CYP4F11 or CYP4F2 or CYP4F3

1066. (arm)
   20-dihydroxy-LTB4 + H+ + NADPH + O2 -> pmet_HMR_1140  (endoplasmic reticulum)
   Genes: CYP4F11 or CYP4F2 or CYP4F3

1067. (arm)
   5-oxo-6-trans-LTB4 + H+ + NADPH -> pmet_HMR_1146  (cytosol)
   Genes: DHRS4 or CBR1

1068. (arm)
   5-oxo-6-trans-LTB4 + H+ + NADPH -> pmet_HMR_1147  (mitochondria)
   Genes: DHRS4 or CBR1

1069. (arm)
   5-oxo-6-trans-LTB4 + H+ + NADPH -> pmet_HMR_1148  (peroxisome)
   Genes: DHRS4 or CBR1

1070. (arm)
   5-oxo-6-trans-LTB4 + H+ + NADPH -> pmet_HMR_1149  (cytosol)
   Genes: CYP2D6 or CYP3A5 or CYP19A1 or CYP1A1 or CYP3A7 or CYP2S1 or CYP4F11 or CYP4F12

1071. (arm)
   5-oxo-6-trans-LTB4 + H+ + NADPH -> pmet_HMR_1150  (mitochondria)
   Genes: CYP2D6 or CYP3A5 or CYP19A1 or CYP1A1 or CYP3A7 or CYP2S1 or CYP4F11 or CYP4F12

1072. (arm)
   5-oxo-6-trans-LTB4 + H+ + NADPH -> pmet_HMR_1151  (endoplasmic reticulum)
   Genes: CYP2D6 or CYP3A5 or CYP19A1 or CYP1A1 or CYP3A7 or CYP2S1 or CYP4F11 or CYP4F12

1073. (arm)
   5-oxo-6-trans-LTB4 + H+ + NADPH -> pmet_HMR_1152  (peroxisome)
   Genes: CYP2D6 or CYP3A5 or CYP19A1 or CYP1A1 or CYP3A7 or CYP2S1 or CYP4F11 or CYP4F12

1074. (arm)
   6,7-dihydro-5-oxo-LTB4 + H+ + NADPH -> pmet_HMR_1153  (cytosol)
   Genes: CYP2D6 or CYP3A5 or CYP19A1 or CYP1A1 or CYP3A7 or CYP2S1 or CYP4F11 or CYP4F12

1075. (arm)
   6,7-dihydro-5-oxo-LTB4 + H+ + NADPH -> pmet_HMR_1154  (mitochondria)
   Genes: CYP2D6 or CYP3A5 or CYP19A1 or CYP1A1 or CYP3A7 or CYP2S1 or CYP4F11 or CYP4F12

1076. (arm)
   6,7-dihydro-5-oxo-LTB4 + H+ + NADPH -> pmet_HMR_1155  (endoplasmic reticulum)
   Genes: CYP2D6 or CYP3A5 or CYP19A1 or CYP1A1 or CYP3A7 or CYP2S1 or CYP4F11 or CYP4F12

1077. (arm)
   6,7-dihydro-5-oxo-LTB4 + H+ + NADPH -> pmet_HMR_1156  (peroxisome)
   Genes: CYP2D6 or CYP3A5 or CYP19A1 or CYP1A1 or CYP3A7 or CYP2S1 or CYP4F11 or CYP4F12

1078. (arm)
   5-oxo-12(R)-hydroxy-eicosa-(8E,10E,14Z)-trienoyl-CoA + AMP + PPi -> pmet_HMR_1157  (cytosol)
   Genes: ACSL4 or ACSL3 or SLC27A2 or ACSL1 or ACSL6 or ACSL5

1079. (arm)
   5-oxo-12(R)-hydroxy-eicosa-(8E,10E,14Z)-trienoyl-CoA + AMP + PPi -> pmet_HMR_1158  (mitochondria)
   Genes: ACSL4 or ACSL3 or SLC27A2 or ACSL1 or ACSL6 or ACSL5

1080. (arm)
   5-oxo-12(R)-hydroxy-eicosa-(8E,10E,14Z)-trienoyl-CoA + AMP + PPi -> pmet_HMR_1159  (endoplasmic reticulum)
   Genes: ACSL4 or ACSL3 or SLC27A2 or ACSL1 or ACSL6 or ACSL5

1081. (arm)
   5-oxo-12(R)-hydroxy-eicosa-(8E,10E,14Z)-trienoyl-CoA + AMP + PPi -> pmet_HMR_1160  (peroxisome)
   Genes: ACSL4 or ACSL3 or SLC27A2 or ACSL1 or ACSL6 or ACSL5

1082. (arm)
   5-oxo-12(R)-hydroxy-eicosa-(8E,10E,14Z)-trienoyl-CoA + O2 -> pmet_HMR_1161  (mitochondria)
   Genes: ACOX3 or ACOX1

1083. (arm)
   5-oxo-12(R)-hydroxy-eicosa-(8E,10E,14Z)-trienoyl-CoA + O2 -> pmet_HMR_1162  (peroxisome)
   Genes: ACOX3 or ACOX1

1084. (arm)
   5-oxo-12(R)-hydroxy-eicosa-(2E,8E,10E,14Z)-tetraenoyl-CoA + H2O -> pmet_HMR_1163  (mitochondria)
   Genes: HADHA or ECHS1

1085. (arm)
   3(S),12(R)-dihydroxy-5-oxo-eicosa-(8E,10E,14Z)-trienoyl-CoA + NAD+ -> pmet_HMR_1165  (mitochondria)
   Genes: HSD17B10 or HADHA or HADH

1086. (arm)
   3(S),12(R)-dihydroxy-5-oxo-eicosa-(8E,10E,14Z)-trienoyl-CoA + NAD+ -> pmet_HMR_1166  (peroxisome)
   Genes: EHHADH or HSD17B4

1087. (arm)
   3,5-dioxo-12(R)-hydroxy-eicosa-(8E,10E,14Z)-trienoyl-CoA + CoA -> pmet_HMR_1167  (mitochondria)
   Genes: HADHA or HADHB or ACAA2

1088. (arm)
   3,5-dioxo-12(R)-hydroxy-eicosa-(8E,10E,14Z)-trienoyl-CoA + CoA -> pmet_HMR_1168  (peroxisome)
   Genes: ACAA1 or MYO5B

1089. (arm)
   3-oxo-10(R)-hydroxy-octadeca-(6E,8E,12Z)-trienoyl-CoA + H2O -> pmet_HMR_1170  (mitochondria)
   Genes: ACOT7 or ACOT2 or ACOT1

1090. (arm)
   3-oxo-10(R)-hydroxy-octadeca-(6E,8E,12Z)-trienoyl-CoA + H2O -> pmet_HMR_1171  (peroxisome)
   Genes: ACOT7 or ACOT2 or ACOT1

1091. (arm)
   5-oxo-(6E)-12-epi-LTB4 + H+ + NADPH -> pmet_HMR_1190  (cytosol)
   Genes: DHRS4 or CBR1

1092. (arm)
   5-oxo-(6E)-12-epi-LTB4 + H+ + NADPH -> pmet_HMR_1191  (mitochondria)
   Genes: DHRS4 or CBR1

1093. (arm)
   5-oxo-(6E)-12-epi-LTB4 + H+ + NADPH -> pmet_HMR_1192  (peroxisome)
   Genes: DHRS4 or CBR1

1094. (arm)
   5-oxo-(6E)-12-epi-LTB4 + H+ + NADPH -> pmet_HMR_1193  (cytosol)
   Genes: CYP2D6 or CYP3A5 or CYP19A1 or CYP1A1 or CYP3A7 or CYP2S1 or CYP4F11 or CYP4F12

1095. (arm)
   5-oxo-(6E)-12-epi-LTB4 + H+ + NADPH -> pmet_HMR_1194  (mitochondria)
   Genes: CYP2D6 or CYP3A5 or CYP19A1 or CYP1A1 or CYP3A7 or CYP2S1 or CYP4F11 or CYP4F12

1096. (arm)
   5-oxo-(6E)-12-epi-LTB4 + H+ + NADPH -> pmet_HMR_1195  (endoplasmic reticulum)
   Genes: CYP2D6 or CYP3A5 or CYP19A1 or CYP1A1 or CYP3A7 or CYP2S1 or CYP4F11 or CYP4F12

1097. (arm)
   5-oxo-(6E)-12-epi-LTB4 + H+ + NADPH -> pmet_HMR_1196  (peroxisome)
   Genes: CYP2D6 or CYP3A5 or CYP19A1 or CYP1A1 or CYP3A7 or CYP2S1 or CYP4F11 or CYP4F12

1098. (arm)
   5-oxo-12(S)-hydroxy-eicosa-(8E,10E,14Z)-trienoyl-CoA + AMP + PPi -> pmet_HMR_1200  (cytosol)
   Genes: ACSL4 or ACSL3 or SLC27A2 or ACSL1 or ACSL6 or ACSL5

1099. (arm)
   5-oxo-12(S)-hydroxy-eicosa-(8E,10E,14Z)-trienoyl-CoA + AMP + PPi -> pmet_HMR_1201  (mitochondria)
   Genes: ACSL4 or ACSL3 or SLC27A2 or ACSL1 or ACSL6 or ACSL5

1100. (arm)
   5-oxo-12(S)-hydroxy-eicosa-(8E,10E,14Z)-trienoyl-CoA + AMP + PPi -> pmet_HMR_1202  (endoplasmic reticulum)
   Genes: ACSL4 or ACSL3 or SLC27A2 or ACSL1 or ACSL6 or ACSL5

1101. (arm)
   5-oxo-12(S)-hydroxy-eicosa-(8E,10E,14Z)-trienoyl-CoA + AMP + PPi -> pmet_HMR_1203  (peroxisome)
   Genes: ACSL4 or ACSL3 or SLC27A2 or ACSL1 or ACSL6 or ACSL5

1102. (arm)
   5-oxo-12(S)-hydroxy-eicosa-(8E,10E,14Z)-trienoyl-CoA + O2 -> pmet_HMR_1204  (mitochondria)
   Genes: ACOX3 or ACOX1

1103. (arm)
   5-oxo-12(S)-hydroxy-eicosa-(8E,10E,14Z)-trienoyl-CoA + O2 -> pmet_HMR_1205  (peroxisome)
   Genes: ACOX3 or ACOX1

1104. (arm)
   5-oxo-12(S)-hydroxy-eicosa-(2E,8E,10E,14Z)-tetraenoyl-CoA + H2O -> pmet_HMR_1206  (mitochondria)
   Genes: HADHA or ECHS1

1105. (arm)
   3(S),12(S)-dihydroxy-5-oxo-eicosa-(8E,10E,14Z)-trienoyl-CoA + NAD+ -> pmet_HMR_1208  (mitochondria)
   Genes: HSD17B10 or HADHA or HADH

1106. (arm)
   3(S),12(S)-dihydroxy-5-oxo-eicosa-(8E,10E,14Z)-trienoyl-CoA + NAD+ -> pmet_HMR_1209  (peroxisome)
   Genes: EHHADH or HSD17B4

1107. (arm)
   3,5-dioxo-12(S)-hydroxy-eicosa-(8E,10E,14Z)-trienoyl-CoA + CoA -> pmet_HMR_1210  (mitochondria)
   Genes: HADHA or HADHB or ACAA2

1108. (arm)
   3,5-dioxo-12(S)-hydroxy-eicosa-(8E,10E,14Z)-trienoyl-CoA + CoA -> pmet_HMR_1211  (peroxisome)
   Genes: ACAA1 or MYO5B

1109. (arm)
   3-oxo-10(S)-hydroxy-octadeca-(6E,8E,12Z)-trienoyl-CoA + H2O -> pmet_HMR_1212  (mitochondria)
   Genes: ACOT7 or ACOT2 or ACOT1

1110. (arm)
   3-oxo-10(S)-hydroxy-octadeca-(6E,8E,12Z)-trienoyl-CoA + H2O -> pmet_HMR_1213  (peroxisome)
   Genes: ACOT7 or ACOT2 or ACOT1

1111. (arm)
   12-keto-LTB4 + H+ + NADH -> pmet_HMR_1228  (cytosol)
   Genes: PTGR1 or HSD17B12

1112. (arm)
   12-keto-LTB4 + H+ + NADH -> pmet_HMR_1229  (mitochondria)
   Genes: PTGR1 or HSD17B12

1113. (arm)
   12-keto-LTB4 + H+ + NADH -> pmet_HMR_1230  (peroxisome)
   Genes: PTGR1 or HSD17B12

1114. (arm)
   10,11-dihydro-12-oxo-LTB4 + H+ + NADPH -> pmet_HMR_1231  (cytosol)
   Genes: DHRS4 or CBR1

1115. (arm)
   10,11-dihydro-12-oxo-LTB4 + H+ + NADPH -> pmet_HMR_1232  (mitochondria)
   Genes: DHRS4 or CBR1

1116. (arm)
   10,11-dihydro-12-oxo-LTB4 + H+ + NADPH -> pmet_HMR_1233  (peroxisome)
   Genes: DHRS4 or CBR1

1117. (arm)
   10,11-dihydro-LTB4 + H+ + NADPH + O2 -> pmet_HMR_1234  (cytosol)
   Genes: CYP4F11 or CYP4F2 or CYP4F3

1118. (arm)
   10,11-dihydro-LTB4 + H+ + NADPH + O2 -> pmet_HMR_1235  (endoplasmic reticulum)
   Genes: CYP4F11 or CYP4F2 or CYP4F3

1119. (arm)
   20-OH-10,11-dihydro-LTB4 + H+ + NADPH + O2 -> pmet_HMR_1236  (cytosol)
   Genes: CYP4F11 or CYP4F2 or CYP4F3

1120. (arm)
   20-OH-10,11-dihydro-LTB4 + H+ + NADPH + O2 -> pmet_HMR_1237  (endoplasmic reticulum)
   Genes: CYP4F11 or CYP4F2 or CYP4F3

1121. (arm)
   10,11-dihydro-20-dihydroxy-LTB4 + H+ + NADPH + O2 -> pmet_HMR_1238  (cytosol)
   Genes: CYP4F11 or CYP4F2 or CYP4F3

1122. (arm)
   10,11-dihydro-20-dihydroxy-LTB4 + H+ + NADPH + O2 -> pmet_HMR_1239  (endoplasmic reticulum)
   Genes: CYP4F11 or CYP4F2 or CYP4F3

1123. (arm)
   20-COOH-10,11-dihydro-LTB4 + NADP+ -> pmet_HMR_1244  (cytosol)
   Genes: DHRS4 or CBR1

1124. (arm)
   20-COOH-10,11-dihydro-LTB4 + NADP+ -> pmet_HMR_1245  (mitochondria)
   Genes: DHRS4 or CBR1

1125. (arm)
   20-COOH-10,11-dihydro-LTB4 + NADP+ -> pmet_HMR_1246  (peroxisome)
   Genes: DHRS4 or CBR1

1126. (arm)
   20-COOH-LTB4 + ATP + CoA -> pmet_HMR_1248  (cytosol)
   Genes: ACSL4 or ACSL3 or SLC27A2 or ACSL1 or ACSL6 or ACSL5

1127. (arm)
   20-COOH-LTB4 + ATP + CoA -> pmet_HMR_1249  (mitochondria)
   Genes: ACSL4 or ACSL3 or SLC27A2 or ACSL1 or ACSL6 or ACSL5

1128. (arm)
   20-COOH-LTB4 + ATP + CoA -> pmet_HMR_1250  (endoplasmic reticulum)
   Genes: ACSL4 or ACSL3 or SLC27A2 or ACSL1 or ACSL6 or ACSL5

1129. (arm)
   20-COOH-LTB4 + ATP + CoA -> pmet_HMR_1251  (peroxisome)
   Genes: ACSL4 or ACSL3 or SLC27A2 or ACSL1 or ACSL6 or ACSL5

1130. (arm)
   20-CoA-20-oxo-LTB4 + O2 -> pmet_HMR_1253  (mitochondria)
   Genes: ACOX3 or ACOX1

1131. (arm)
   20-CoA-20-oxo-LTB4 + O2 -> pmet_HMR_1254  (peroxisome)
   Genes: ACOX3 or ACOX1

1132. (arm)
   (18E)-20-oxo-20-CoA-LTB4 + H2O -> pmet_HMR_1255  (mitochondria)
   Genes: HADHA or ECHS1

1133. (arm)
   20-CoA-20-oxo-18r-hydroxy-LTB4 + NAD+ -> pmet_HMR_1257  (mitochondria)
   Genes: HSD17B10 or HADHA or HADH

1134. (arm)
   20-CoA-20-oxo-18r-hydroxy-LTB4 + NAD+ -> pmet_HMR_1258  (peroxisome)
   Genes: EHHADH or HSD17B4

1135. (arm)
   18,20-dioxo-20-CoA-LTB4 + CoA -> pmet_HMR_1259  (mitochondria)
   Genes: HADHA or HADHB or ACAA2

1136. (arm)
   18,20-dioxo-20-CoA-LTB4 + CoA -> pmet_HMR_1260  (peroxisome)
   Genes: ACAA1 or MYO5B

1137. (arm)
   18-CoA-18-oxo-dinor-LTB4 + H2O -> pmet_HMR_1261  (mitochondria)
   Genes: ACOT7 or ACOT2 or ACOT1

1138. (arm)
   18-CoA-18-oxo-dinor-LTB4 + H2O -> pmet_HMR_1262  (peroxisome)
   Genes: ACOT7 or ACOT2 or ACOT1

1139. (arm)
   10,11-dihydro-LTB4-CoA + AMP + PPi -> pmet_HMR_1263  (cytosol)
   Genes: ACSL4 or ACSL3 or SLC27A2 or ACSL1 or ACSL6 or ACSL5

1140. (arm)
   10,11-dihydro-LTB4-CoA + AMP + PPi -> pmet_HMR_1264  (mitochondria)
   Genes: ACSL4 or ACSL3 or SLC27A2 or ACSL1 or ACSL6 or ACSL5

1141. (arm)
   10,11-dihydro-LTB4-CoA + AMP + PPi -> pmet_HMR_1265  (endoplasmic reticulum)
   Genes: ACSL4 or ACSL3 or SLC27A2 or ACSL1 or ACSL6 or ACSL5

1142. (arm)
   10,11-dihydro-LTB4-CoA + AMP + PPi -> pmet_HMR_1266  (peroxisome)
   Genes: ACSL4 or ACSL3 or SLC27A2 or ACSL1 or ACSL6 or ACSL5

1143. (arm)
   10,11-dihydro-LTB4-CoA + O2 -> pmet_HMR_1270  (mitochondria)
   Genes: ACOX3 or ACOX1

1144. (arm)
   10,11-dihydro-LTB4-CoA + O2 -> pmet_HMR_1271  (peroxisome)
   Genes: ACOX3 or ACOX1

1145. (arm)
   5(S),12(R)-dihydroxy-eicosa-2,8-trans-6,14-cis-tetraenoyl-CoA + H2O -> pmet_HMR_1272  (mitochondria)
   Genes: HADHA or ECHS1

1146. (arm)
   3(S),5(S),12(R)-trihydroxy-eicosa-8-trans-6,14-cis-trienoyl-CoA + NAD+ -> pmet_HMR_1274  (mitochondria)
   Genes: HSD17B10 or HADHA or HADH

1147. (arm)
   3(S),5(S),12(R)-trihydroxy-eicosa-8-trans-6,14-cis-trienoyl-CoA + NAD+ -> pmet_HMR_1275  (peroxisome)
   Genes: EHHADH or HSD17B4

1148. (arm)
   3-oxo-5(S),12(R)-dihydroxy-eicosa-8-trans-6,14-cis-trienoyl-CoA + CoA -> pmet_HMR_1276  (mitochondria)
   Genes: HADHA or HADHB or ACAA2

1149. (arm)
   3-oxo-5(S),12(R)-dihydroxy-eicosa-8-trans-6,14-cis-trienoyl-CoA + CoA -> pmet_HMR_1277  (peroxisome)
   Genes: ACAA1 or MYO5B

1150. (arm)
   3(S),10(R)-OH-octadeca-6-trans-4,12-cis-trienoyl-CoA + H2O -> pmet_HMR_1278  (mitochondria)
   Genes: ACOT7 or ACOT2 or ACOT1

1151. (arm)
   3(S),10(R)-OH-octadeca-6-trans-4,12-cis-trienoyl-CoA + H2O -> pmet_HMR_1279  (peroxisome)
   Genes: ACOT7 or ACOT2 or ACOT1

1152. (arm)
   10,11-dihydro-12-epi-LTB4 + NADP+ -> pmet_HMR_1280  (cytosol)
   Genes: DHRS4 or CBR1

1153. (arm)
   10,11-dihydro-12-epi-LTB4 + NADP+ -> pmet_HMR_1281  (mitochondria)
   Genes: DHRS4 or CBR1

1154. (arm)
   10,11-dihydro-12-epi-LTB4 + NADP+ -> pmet_HMR_1282  (peroxisome)
   Genes: DHRS4 or CBR1

1155. (arm)
   20-hydroxy-LTE4 + NAD+ -> pmet_HMR_1288  (peroxisome)
   Genes: ADHFE1 or ADH6 or ADH5 or ADH4

1156. (arm)
   20-oxo-LTE4 + H2O + NAD+ -> pmet_HMR_1289  (peroxisome)
   Genes: ALDH3A2 or ALDH2 or ALDH1B1 or ALDH9A1 or ALDH7A1

1157. (arm)
   20-COOH-LTE4-CoA + AMP + PPi -> pmet_HMR_1290  (peroxisome)
   Genes: ACSL4 or ACSL3 or SLC27A2 or ACSL1 or ACSL6 or ACSL5

1158. (arm)
   20-COOH-LTE4-CoA + O2 -> pmet_HMR_1291  (peroxisome)
   Genes: ACOX3 or ACOX1

1159. (arm)
   18(R)-hydroxy-20-oxo-20-CoA-LTE4 + NAD+ -> pmet_HMR_1293  (peroxisome)
   Genes: EHHADH or HSD17B4

1160. (arm)
   20-COOH-18-oxo-LTE4-CoA + CoA -> pmet_HMR_1294  (peroxisome)
   Genes: ACAA1 or MYO5B

1161. (arm)
   18-COOH-LTE4 + CoA -> pmet_HMR_1295  (peroxisome)
   Genes: ACOT7 or ACOT2 or ACOT1

1162. (arm)
   O2 + omega-COOH-dinor-LTE4-CoA -> pmet_HMR_1296  (peroxisome)
   Genes: ACOX3 or ACOX1

1163. (arm)
   18-COOH-(15E)-dinor-LTE4-CoA + NADP+ -> pmet_HMR_1297  (peroxisome)
   Genes: DECR1 or DECR2

1164. (arm)
   16e-18-oxo-18-CoA-dinor-LTE4 -> pmet_HMR_1298  (peroxisome)
   Genes: EHHADH or ECI1 or ECI2

1165. (arm)
   16(S)-hydroxy-18-oxo-18-CoA-LTE4 + NAD+ -> pmet_HMR_1300  (peroxisome)
   Genes: EHHADH or HSD17B4

1166. (arm)
   16e-18-oxo-18-CoA-dinor-LTE4 + CoA -> pmet_HMR_1301  (peroxisome)
   Genes: ACAA1 or MYO5B

1167. (arm)
   5 H+ + O2 + omega-COOH-tetranor-LTE3-CoA -> pmet_HMR_1303  (peroxisome)
   Genes: ACOX3 or ACOX1

1168. (arm)
   (13E)-tetranor-16-oxo-16-CoA-LTE4 + H2O -> pmet_HMR_1304  (peroxisome)
   Genes: ACOT7 or ACOT2 or ACOT1

1169. (arm)
   H2O + leukotriene C4 -> pmet_HMR_4796  (cytosol)
   Genes: GGT5 or GGT1 or GGTLC2 or GGT7 or GGT2

1170. (arm)
   H2O + leukotriene C4 -> pmet_HMR_8548  (endoplasmic reticulum)
   Genes: GGT5 or GGT1 or GGT7

1171. (arm)
   prostaglandin E2 -> pmet_HMR_8560  (endoplasmic reticulum)
   Genes: PTGES3 or PTGES2

1172. (arm)
   H2O + propanoyl-CoA -> pmet_HMR_0154  (cytosol)
   Genes: ACOT7 or ACOT2 or ACOT9 or ACOT1

1173. (arm)
   H2O + lauroyl-CoA -> pmet_HMR_0189  (cytosol)
   Genes: ACOT7 or ACOT2 or ACOT1

1174. (arm)
   H2O + tridecanoyl-CoA -> pmet_HMR_0193  (cytosol)
   Genes: ACOT7 or ACOT2 or ACOT1

1175. (arm)
   H2O + myristoyl-CoA -> pmet_HMR_0197  (cytosol)
   Genes: ACOT7 or ACOT2 or ACOT1

1176. (arm)
   (9E)-tetradecenoyl-CoA + H2O -> pmet_HMR_0201  (cytosol)
   Genes: ACOT7 or ACOT2 or ACOT1

1177. (arm)
   (7Z)-tetradecenoyl-CoA + H2O -> pmet_HMR_0206  (cytosol)
   Genes: ACOT7 or ACOT2 or ACOT1

1178. (arm)
   5-tetradecenoyl-CoA + H2O -> pmet_HMR_0210  (cytosol)
   Genes: ACOT7 or ACOT2 or ACOT1

1179. (arm)
   H2O + pentadecanoyl-CoA -> pmet_HMR_0214  (cytosol)
   Genes: ACOT7 or ACOT2 or ACOT1

1180. (arm)
   H2O + palmitoyl-CoA -> pmet_HMR_0223  (cytosol)
   Genes: ACOT7 or ACOT2 or ACOT1

1181. (arm)
   H2O + palmitoleoyl-CoA -> pmet_HMR_0230  (cytosol)
   Genes: ACOT7 or ACOT2 or ACOT1

1182. (arm)
   7-hexadecenoyl-CoA + H2O -> pmet_HMR_0234  (cytosol)
   Genes: ACOT7 or ACOT2 or ACOT1

1183. (arm)
   H2O + heptadecanoyl-CoA -> pmet_HMR_0238  (cytosol)
   Genes: ACOT7 or ACOT2 or ACOT1

1184. (arm)
   (10Z)-heptadecenoyl-CoA + H2O -> pmet_HMR_0242  (cytosol)
   Genes: ACOT7 or ACOT2 or ACOT1

1185. (arm)
   9-heptadecenoyl-CoA + H2O -> pmet_HMR_0246  (cytosol)
   Genes: ACOT7 or ACOT2 or ACOT1

1186. (arm)
   H2O + stearoyl-CoA -> pmet_HMR_0250  (cytosol)
   Genes: ACOT7 or ACOT2 or ACOT1

1187. (arm)
   (13Z)-octadecenoyl-CoA + H2O -> pmet_HMR_0256  (cytosol)
   Genes: ACOT7 or ACOT2 or ACOT1

1188. (arm)
   cis-vaccenoyl-CoA + H2O -> pmet_HMR_0260  (cytosol)
   Genes: ACOT7 or ACOT2 or ACOT1